E. coli iJR904 (bioasp/meneco-pp): Threonine and Lysine Metabolism
Organism: an organism or community that the file does not name
9 reactions.
The model file names no subsystems; reactions are grouped by the subsystem or pathway that their identifiers have in BiGG, VMH, KEGG or MetaCyc, so a group may be only a fragment of its pathway.

reaction | equation | compartment | EC | gene rule | PMID
ASPK: Aspartate kinase | asp-L + ATP C10H12N5O13P3 <=> ADP C10H12N5O10P2 + 4-Phospho-L-aspartate | cytosol | 2.7.2.4 | - | -
DHDPS: Dihydrodipicolinate synthase | L-Aspartate 4-semialdehyde + Pyruvate => 2,3-Dihydrodipicolinate + H+ + 2 H2O | cytosol | - | - | -
DHDPRy: Dihydrodipicolinate reductase (NADPH) | 2,3-Dihydrodipicolinate + H+ + NADPH => NADP+ + 2,3,4,5-Tetrahydrodipicolinate | cytosol | 1.3.1.26 | - | -
THDPS: Tetrahydrodipicolinate succinylase | H2O + Succinyl-CoA + 2,3,4,5-Tetrahydrodipicolinate => N-Succinyl-2-L-amino-6-oxoheptanedioate + CoA | cytosol | 2.3.1.117 | - | -
HSK: Homoserine kinase | ATP C10H12N5O13P3 + hom-L => ADP C10H12N5O10P2 + H+ + O-Phospho-L-homoserine | cytosol | 2.7.1.39 | - | -
LYSDC: Lysine decarboxylase | H+ + lys-L => CO2 + 1,5-Diaminopentane | cytosol | 4.1.1.18 | - | -
PTHRpp: Phospho-L-threonine phosphatase (periplasmic) | H2O + L-Threonine O-3-phosphate => Phosphate + thr-L | periplasm | 3.1.3 | - | -
SDPDS: Succinyl-diaminopimelate desuccinylase | H2O + N-Succinyl-LL-2,6-diaminoheptanedioate => Succinate + 26dap-LL | cytosol | 3.5.1.18 | - | -
DAPE: Diaminopimelate epimerase | 26dap-LL <=> Meso-2,6-Diaminoheptanedioate | cytosol | 5.1.1.7 | - | -